Lipopolysaccharide Biosynthesis,  Recycling in Escherichia coli W
Subsystem of all_models_refined (auz107/DS_Lab), a genome-scale metabolic model of Escherichia coli W. It holds 29 reactions and 13 genes.

reaction | equation | compartment | EC | gene rule | PMID
UDP glucosamine 4 epimerase | UDP N acetyl D glucosamine → UDP N acetyl D galactosamine | cytosol | - | ECW_m2193 | -
lipidA B Structure transport via ABC system periplasm | KDO 2 lipid A with laurate [cytosol] + H2O [cytosol] + ATP [cytosol] → ADP [cytosol] + Phosphate [cytosol] + H+ [cytosol] + KDO 2 lipid A with laurate [periplasm] | several | - | ECW_m1024 | -
heptosyltransferase III LPS core synthesis | ADP L glycero D manno heptose + phospho heptosyl heptosyl kdo2 lipidA → ADP + H+ + heptosyl phospho heptosyl heptosyl kdo2 lipidA | cytosol | - | ECW_m3908 | -
LPS heptose kinase II LPS core synthesis | heptosyl phospho heptosyl heptosyl kdo2 lipidA + ATP → ADP + H+ + R1 inner core oligosaccharide lipid A E coli | cytosol | - | ECW_m3903 | -
glucosyltransferase I LPS R1 core synthesis | UDPglucose + R1 glucosyl inner core oligosaccharide lipid A → H+ + R1 glucosyl glucosyl inner core oligosaccharide lipid A + UDP | cytosol | - | ECW_m3901 | -
glucosyltransferase II LPS R1 core synthesis | UDPglucose + R1 glucosyl glucosyl inner core oligosaccharide lipid A → H+ + UDP + R1 glucosyl glucosyl glucosyl inner core oligosaccharide lipid A | cytosol | - | - | -
galactosyltransferase I LPS R1 core synthesis | UDPgalactose + R1 glucosyl glucosyl glucosyl inner core oligosaccharide lipid A → H+ + R1 galactosyl glucosyl glucosyl glucosyl inner core oligosaccharide lipid A + UDP | cytosol | - | ECW_m3904 | -
galactosyltransferase II LPS R1 core synthesis | UDPgalactose + R1 galactosyl glucosyl glucosyl glucosyl inner core oligosaccharide lipid A → H+ + core oligosaccharide lipid A + UDP | cytosol | - | ECW_m3902 | -
heptosyltransferase III LPS core synthesis | ADP L glycero D manno heptose + phospho heptosyl heptosyl kdo2 lipidA with laurate → ADP + heptosyl phospho heptosyl heptosyl kdo2 lipidA with laurate + H+ | cytosol | - | ECW_m3908 | -
LPS heptose kinase II LPS core synthesis | heptosyl phospho heptosyl heptosyl kdo2 lipidA with laurate + ATP → ADP + R1 inner core oligosaccharide lipid A E coli with laurate + H+ | cytosol | - | ECW_m3903 | -
glucosyltransferase I LPS R1 core synthesis | UDPglucose + R1 glucosyl inner core oligosaccharide lipid A with laurate → R1 glucosyl glucosyl inner core oligosaccharide lipid A with laurate + H+ + UDP | cytosol | - | ECW_m3901 | -
glucosyltransferase II LPS R1 core synthesis | UDPglucose + R1 glucosyl glucosyl inner core oligosaccharide lipid A with laurate → H+ + R1 glucosyl glucosyl glucosyl inner core oligosaccharide lipid A with laurate + UDP | cytosol | - | - | -
galactosyltransferase I LPS R1 core synthesis | R1 glucosyl glucosyl glucosyl inner core oligosaccharide lipid A with laurate + UDPgalactose → H+ + R1 galactosyl glucosyl glucosyl glucosyl inner core oligosaccharide lipid A with laurate + UDP | cytosol | - | ECW_m3904 | -
galactosyltransferase II LPS R1 core synthesis | R1 galactosyl glucosyl glucosyl glucosyl inner core oligosaccharide lipid A with laurate + UDPgalactose → H+ + UDP + core oligosaccharide lipid A with laurate | cytosol | - | ECW_m3902 | -
O6 anitgen x4 ligase periplasm | core oligosaccharide lipid A with abundances + O6 antigen x4 undecaprenyl diphosphate → H+ + O6 antigen x4 core oligosaccharide lipid A + Undecaprenyl diphosphate | periplasm | - | - | -
O6 antigen x4 core oligosaccharide lipid A transport periplasm to extracellular | O6 antigen x4 core oligosaccharide lipid A + periplasmic lipid A binding protein → O6 antigen x4 core oligosaccharide lipid A | periplasm | - | (ECW_m3473 and ECW_m4621 and ECW_m4622) or (ECW_m3473 and ECW_m4621 and ECW_m4622 and ECW_m3471) | -
O6 antigen x4 core oligosaccharide lipid A transport periplasm to extracellular | O6 antigen x4 core oligosaccharide lipid A [periplasm] → O6 antigen x4 core oligosaccharide lipid A [extracellular space] + periplasmic lipid A binding protein [periplasm] | several | - | ECW_m0054 and ECW_m0695 | -
Lipid IVa periplasm transport via vector periplasm to extracellular | periplasmic lipid A binding protein + 2 3 2'3' Tetrakis beta hydroxymyristoyl D glucosaminyl 1 6 beta D glucosamine 1 4' bisphosphate → 2 3 2'3' Tetrakis beta hydroxymyristoyl D glucosaminyl 1 6 beta D glucosamine 1 4' bisphosphate | periplasm | - | (ECW_m3473 and ECW_m4621 and ECW_m4622) or (ECW_m3473 and ECW_m4621 and ECW_m4622 and ECW_m3471) | -
Lipid IVa core periplasm transport via vector periplasm to extracellular | 2 3 2'3' Tetrakis beta hydroxymyristoyl D glucosaminyl 1 6 beta D glucosamine 1 4' bisphosphate + periplasmic lipid A binding protein → 2 3 2'3' Tetrakis beta hydroxymyristoyl D glucosaminyl 1 6 beta D glucosamine 1 4' bisphosphate | periplasm | - | (ECW_m3473 and ECW_m4621 and ECW_m4622) or (ECW_m3473 and ECW_m4621 and ECW_m4622 and ECW_m3471) | -
Lipid A periplasm transport via vector periplasm to extracellular | KDO 2 lipid A + periplasmic lipid A binding protein → KDO 2 lipid A | periplasm | - | (ECW_m3473 and ECW_m4621 and ECW_m4622) or (ECW_m3473 and ECW_m4621 and ECW_m4622 and ECW_m3471) | -
phosphoethanolamine Lipid A periplasm transport via vector periplasm to extracellular | phosphoethanolamine KDO 2 lipid A + periplasmic lipid A binding protein → phosphoethanolamine KDO 2 lipid A | periplasm | - | (ECW_m3473 and ECW_m4621 and ECW_m4622) or (ECW_m3473 and ECW_m4621 and ECW_m4622 and ECW_m3471) | -
core oligosaccharide lipid A transport via vector periplasm to extracellular | core oligosaccharide lipid A with abundances + periplasmic lipid A binding protein → core oligosaccharide lipid A with abundances | periplasm | - | (ECW_m3473 and ECW_m4621 and ECW_m4622) or (ECW_m3473 and ECW_m4621 and ECW_m4622 and ECW_m3471) | -
core oligosaccharide lipid A transport via vector periplasm to extracellular | core oligosaccharide lipid A with abundances [periplasm] → core oligosaccharide lipid A with abundances [extracellular space] + periplasmic lipid A binding protein [periplasm] | several | - | ECW_m0054 and ECW_m0695 | -
enterobacterial common antigen x4 core oligosaccharide lipid A transport periplasm to extracellular | periplasmic lipid A binding protein + enterobacterial common antigen x4 core oligosaccharide lipid A → enterobacterial common antigen x4 core oligosaccharide lipid A | periplasm | - | (ECW_m3473 and ECW_m4621 and ECW_m4622) or (ECW_m3473 and ECW_m4621 and ECW_m4622 and ECW_m3471) | -
enterobacterial common antigen x4 core oligosaccharide lipid A transport periplasm to extracellular | enterobacterial common antigen x4 core oligosaccharide lipid A [periplasm] → periplasmic lipid A binding protein [periplasm] + enterobacterial common antigen x4 core oligosaccharide lipid A [extracellular space] | several | - | ECW_m0054 and ECW_m0695 | -
arabinose modified core oligosaccharide lipid A transport via vector periplasm to extracellular | periplasmic lipid A binding protein + 4 Amino 4 deoxy L arabinose modified core oligosaccharide lipid A → 4 Amino 4 deoxy L arabinose modified core oligosaccharide lipid A | periplasm | - | (ECW_m3473 and ECW_m4621 and ECW_m4622) or (ECW_m3473 and ECW_m4621 and ECW_m4622 and ECW_m3471) | -
arabinose modified core oligosaccharide lipid A transport via vector periplasm to extracellular | 4 Amino 4 deoxy L arabinose modified core oligosaccharide lipid A [periplasm] → periplasmic lipid A binding protein [periplasm] + 4 Amino 4 deoxy L arabinose modified core oligosaccharide lipid A [extracellular space] | several | - | ECW_m0054 and ECW_m0695 | -
cold Lipid A periplasm transport via vector periplasm to extracellular | periplasmic lipid A binding protein + cold adapted KDO 2 lipid A → cold adapted KDO 2 lipid A | periplasm | - | (ECW_m3473 and ECW_m4621 and ECW_m4622) or (ECW_m3473 and ECW_m4621 and ECW_m4622 and ECW_m3471) | -
enterobacterial common antigen x4 O antigen ligase periplasm | core oligosaccharide lipid A with abundances + enterobacterial common antigen x4 undecaprenyl diphosphate → H+ + Undecaprenyl diphosphate + enterobacterial common antigen x4 core oligosaccharide lipid A | periplasm | - | - | -

Genes: ECW_m3473, ECW_m4621, ECW_m4622, ECW_m3471, ECW_m2193, ECW_m1024, ECW_m3908, ECW_m3903, ECW_m3901, ECW_m3904, ECW_m3902, ECW_m0054, ECW_m0695